Folate metabolism in Bacteroides fragilis HMW 616
Subsystem of AGORA2 Bacteroides fragilis HMW 616, a genome-scale metabolic model of Bacteroides fragilis HMW 616, version 2.01. It holds 30 reactions and 37 genes.

1. 4-amino-4-deoxychorismate synthase, EC 2.6.1.85
   chorismate + L-glutamine -> 4-amino-4-deoxychorismate + L-glutamate  (cytosol)
   Genes: 1073388.3.1684_22.peg or 1073388.3.2101_21.peg

2. 4-aminobenzoate synthase, EC 4.1.3.38
   4-amino-4-deoxychorismate -> 4-Aminobenzoate + proton + Pyruvate  (cytosol)
   Genes: 1073388.3.1685.peg

3. dihydropteroate synthase, EC 2.5.1.15
   2-Amino-4-hydroxy-6-hydroxymethyl-7,8-dihydropteridine + 4-Aminobenzoate -> Dihydropteroate + Water  (cytosol)
   Genes: (HMPREF1205_RS01900 or WP_005822918.1) or WP_005818307.1

4. dihydrofolate synthase, EC 6.3.2.12
   ATP + Dihydropteroate + L-glutamate -> ADP + 7,8-Dihydrofolate + proton + hydrogenphosphate  (cytosol)
   Genes: 1073388.3.2324_11_19.peg

5. dihydrofolate reductase, EC 1.5.1.3
   7,8-Dihydrofolate + Nicotinamide adenine dinucleotide phosphate <-> Folate + Nicotinamide adenine dinucleotide phosphate - reduced  (cytosol)
   Genes: WP_005821359.1 or HMPREF1205_RS07805

6. Dihydrofolate Reductase, EC 1.5.1.3
   7,8-Dihydrofolate + proton + Nicotinamide adenine dinucleotide phosphate - reduced <-> Nicotinamide adenine dinucleotide phosphate + 5,6,7,8-Tetrahydrofolate  (cytosol)
   Genes: 1073388.3.3107_12.peg

7. 5-Formyltetrahydrofolate:L-glutamate N-formiminotransferase
   5-formyltetrahydrofolate(2-) + L-glutamate <-> proton + N-Formyl-L-glutamate + 5,6,7,8-Tetrahydrofolate  (cytosol)
   Genes: HMPREF1205_RS06780 or WP_005821885.1

8. TetrahydrofolateL-glutamate gamma-ligase (ADP-forming), EC 6.3.2.17
   ATP + L-glutamate + 5,6,7,8-Tetrahydrofolate -> ADP + proton + hydrogenphosphate + Tetrahydrofolyl-[Glu](2)  (cytosol)
   Genes: 1073388.3.2324_11_19.peg

9. Formate-Tetrahydrofolate Ligase, EC 6.3.2.17
   ATP + Formate + 5,6,7,8-Tetrahydrofolate -> 10-Formyltetrahydrofolate + ADP + hydrogenphosphate  (cytosol)
   Genes: WP_032537139.1 or HMPREF1205_RS14330

10. Folylpolyglutamate Synthetase (10Fthf), EC 6.3.2.17
   10-Formyltetrahydrofolate + ATP + 4 L-glutamate -> 10-formyltetrahydrofolate-[Glu](5) + ADP + 3 Water + proton + hydrogenphosphate  (cytosol)
   Genes: HMPREF1205_RS11265 and (WP_005820837.1 or HMPREF1205_RS11265)

11. Methenyltetrahydrofolate Cyclohydrolase, EC 3.5.4.9
   Water + 5,10-Methenyltetrahydrofolate <-> 10-Formyltetrahydrofolate + proton  (cytosol)
   Genes: (HMPREF1205_RS14330 or WP_032537139.1) or ((HMPREF1205_RS10450 or WP_005782244.1) and HMPREF1205_RS10450)

12. Glutamate formiminotransferase (EC 2.1.2.5) @ Glutamate formyltransferase
   5-Formiminotetrahydrofolate + L-glutamate <-> N-Formimidoyl-L-glutamate + proton + 5,6,7,8-Tetrahydrofolate  (cytosol)
   Genes: (HMPREF1205_RS05475 or WP_005782240.1) or (WP_005821885.1 or HMPREF1205_RS06780)

13. Glycine Cleavage System, EC 2.1.2.10
   Glycine + Nicotinamide adenine dinucleotide + 5,6,7,8-Tetrahydrofolate -> Carbon dioxide + 5,10-Methylenetetrahydrofolate + Nicotinamide adenine dinucleotide - reduced + Ammonium  (cytosol)
   Genes: WP_032537628.1 or HMPREF1205_RS02845

14. methylenetetrahydrofolate reductase NADPH2, EC 1.5.1.20
   5-Methyltetrahydrofolate + Nicotinamide adenine dinucleotide phosphate <-> 2 proton + 5,10-Methylenetetrahydrofolate + Nicotinamide adenine dinucleotide phosphate - reduced  (cytosol)
   Genes: HMPREF1205_RS05890

15. Methylenetetrahydrofolate Dehydrogenase (NADP), EC 1.5.1.5
   5,10-Methylenetetrahydrofolate + Nicotinamide adenine dinucleotide phosphate <-> 5,10-Methenyltetrahydrofolate + Nicotinamide adenine dinucleotide phosphate - reduced  (cytosol)
   Genes: (HMPREF1205_RS10450 or WP_005782244.1) and HMPREF1205_RS10450

16. aminomethyltransferase
   5-formyltetrahydrofolate(2-) + proton <-> Water + 5,10-Methenyltetrahydrofolate  (cytosol)
   Genes: WP_032537628.1 or HMPREF1205_RS02845

17. Formiminotetrahydrofolate Cyclodeaminase (Ec 4.3.1.4), EC 3.2.1.18
   5-Formiminotetrahydrofolate + 2 proton <-> 5,10-Methenyltetrahydrofolate + Ammonium  (cytosol)
   Genes: HMPREF1205_RS05485

18. rxn03005
   N2-Formyl-N1-(5-phospho-D-ribosyl)glycinamide + 2 proton + 5,6,7,8-Tetrahydrofolate <-> N1-(5-Phospho-D-ribosyl)glycinamide + Water + 5,10-Methenyltetrahydrofolate  (cytosol)
   Genes: WP_032537628.1 or HMPREF1205_RS02845

19. dihydropteroate synthase, EC 2.5.1.15
   2-Amino-4-hydroxy-6-hydroxymethyl-7,8-dihydropteridine diphosphate + 4-Aminobenzoate -> Dihydropteroate + Diphosphate  (cytosol)
   Genes: 1073388.3.4413.peg

20. alkaline phosphatase (Dihydroneopterin), EC 3.1.3.1
   7,8-dihydroneopterin 3-triphosphate(4-) + 3 Water -> Dihydroneopterin + 2 proton + 3 hydrogenphosphate  (cytosol)
   Genes: HMPREF1205_RS01730 or WP_005775810.1 or WP_005822972.1 or HMPREF1205_RS20080

21. dihydroneopterin aldolase, EC 4.1.2.25
   Dihydroneopterin -> 2-Amino-4-hydroxy-6-hydroxymethyl-7,8-dihydropteridine + glycolaldehyde  (cytosol)
   Genes: 1073388.3.2972_8.peg or 1073388.3.3266_7.peg

22. 2-amino-4-hydroxy-6-hydroxymethyldihydropteridine diphosphokinase, EC 2.7.6.3
   2-Amino-4-hydroxy-6-hydroxymethyl-7,8-dihydropteridine + ATP -> 2-Amino-4-hydroxy-6-hydroxymethyl-7,8-dihydropteridine diphosphate + AMP + proton  (cytosol)
   Genes: 1073388.3.1674.peg or 1073388.3.4108.peg

23. Meso-diaminopimelate D-dehydrogenase, EC 1.4.1.16
   meso-2,6-Diaminoheptanedioate + Water + Nicotinamide adenine dinucleotide phosphate <-> proton + L-2-Amino-6-oxopimelate + Nicotinamide adenine dinucleotide phosphate - reduced + Ammonium  (cytosol)
   Genes: 1073388.3.2363.peg

24. Dihydroneopterin triphosphate pyrophosphatase, EC 3.6.1.-
   7,8-dihydroneopterin 3-triphosphate(4-) + Water -> Dihydroneopterin monophosphate + proton + Diphosphate  (cytosol)

25. Dihydroneopterin monophosphate dephosphorylase, EC 3.6.1.-
   Dihydroneopterin monophosphate + Water -> Dihydroneopterin + hydrogenphosphate  (cytosol)

26. 5-Formethyltetrahydrofolate Cyclo-Ligase, EC 6.3.3.2
   5-formyltetrahydrofolate(2-) + ATP -> ADP + 5,10-Methenyltetrahydrofolate + hydrogenphosphate  (cytosol)
   Genes: HMPREF1205_RS0121780 or WP_032537335.1

27. GTP 7, 8-8, 9-Dihydrolase, EC 3.5.4.16
   GTP + Water -> Formamidopyrimidine nucleoside triphosphate  (cytosol)
   Genes: HMPREF1205_RS06540

28. Formamidopyrimidine Nucleoside Triphosphate 7, 8-8, 9-Dihydrolase, EC 3.5.4.16
   Formamidopyrimidine nucleoside triphosphate + Water -> 2,5-Diaminopyrimidine nucleoside triphosphate + Formate + proton  (cytosol)
   Genes: HMPREF1205_RS06540

29. GTP 7, 8-8, 9-Dihydrolase, EC 3.5.4.16
   2,5-Diaminopyrimidine nucleoside triphosphate -> 2,5-Diamino-6-(5-triphosphoryl-3,4-trihydroxy-2-oxopentyl)- amino-4-oxopyrimidine  (cytosol)
   Genes: HMPREF1205_RS06540

30. 2-Amino-4-Hydroxy-6- (Erythro-1, 2, 3-Trihydroxypropyl) Dihydropteridine Triphosphate 7, 8-8, 9-Dihydrolase, EC 3.5.4.16
   7,8-dihydroneopterin 3-triphosphate(4-) + Water -> 2,5-Diamino-6-(5-triphosphoryl-3,4-trihydroxy-2-oxopentyl)- amino-4-oxopyrimidine  (cytosol)
   Genes: HMPREF1205_RS06540